Serinicoccus-marinus (paromita98/RECONSTRUCTION-OF-GENOME-SCALE-METABOLIC-MODEL): seleno-amino acid detoxification and volatilization III
Organism: Serinicoccus marinus
4 reactions and 4 genes.

- H2O + L-Methionine => NH3 + MTTL + 2-Oxobutyrate in the cytosol. L-methionine methanethiol-lyase (deaminating;2-oxobutanoate-forming) (EC 4.4.1.11), encoded by NZ_CP043808_1_2848759_2850048 or NZ_CP043808_1_2942709_2941543 or NZ_CP043808_1_397391_396249. KEGG R00654; MetaNetX MNXR101474.
- H2O + Selenomethionine <=> NH3 + 2-Oxobutyrate + Methaneselenol in the cytosol. Selenomethionine methanethiol-lyase (deaminating) (EC 4.4.1.11), encoded by NZ_CP043808_1_2848759_2850048 or NZ_CP043808_1_2942709_2941543 or NZ_CP043808_1_397214_396249. KEGG R04770; MetaNetX MNXR109104.
- L-Methionine <=> MTTL + 2-Aminobut-2-enoate in the cytosol. L-methionine methanethiol-lyase (EC 4.4.1.11), encoded by NZ_CP043808_1_2848759_2850048 or NZ_CP043808_1_2942709_2941543 or NZ_CP043808_1_397391_396249. KEGG R08635; MetaNetX MNXR112155.
- H2O + 2-Aminobut-2-enoate => NH3 + 2-Oxobutyrate in the cytosol. 2-Aminobut-2-enoate aminohydrolase (spontaneous) (EC 4.4.1.2), encoded by NZ_CP043808_1_2848759_2850048 or NZ_CP043808_1_2942709_2941543 or NZ_CP043808_1_397214_396249. KEGG R08637; MetaNetX MNXR112157.